One subsystem of KEGG-1 (Salb-GEM), a genome-scale metabolic model of Streptomyces albus J1074: 33 reactions and 71 genes.

- NAD+ + CoA + 2-Methyl-3-oxopropanoate => NADH + CO2 + H+ + Propanoyl-CoA in the system. 2-Methyl-3-oxopropanoate:NAD+ oxidoreductase (CoA-propanoylating) (EC 1.2.1.27), encoded by WP_003948136.1 or WP_015506714.1. Included by getKEGGModelFromOrganism (using HMMs)
- Acetyl-CoA + Propanoyl-CoA <=> CoA + 2-Methylacetoacetyl-CoA in the system. acetyl-CoA:propanoyl-CoA 2-C-acetyltransferase; (EC 2.3.1.9, 2.3.1.16), encoded by WP_003950198.1 or WP_003952132.1 or WP_003950367.1 or WP_008404371.1 or WP_003951579.1 or WP_003948782.1. Included by getKEGGModelFromOrganism (using HMMs)
- NAD+ + (2S,3S)-3-Hydroxy-2-methylbutanoyl-CoA <=> NADH + H+ + 2-Methylacetoacetyl-CoA in the system. (2S,3S)-3-hydroxy-2-methylbutanoyl-CoA:NAD+ oxidoreductase (EC 1.1.1.35, 1.1.1.178), encoded by WP_003952055.1 or WP_003951578.1. Included by getKEGGModelFromOrganism (using HMMs)
- ATP + Propanoyl-CoA + HCO3- <=> ADP + Orthophosphate + (S)-Methylmalonyl-CoA in the system. propanoyl-CoA:carbon-dioxide ligase (ADP-forming) (EC 6.4.1.3), encoded by WP_003948167.1 or WP_015507331.1 or WP_003948354.1 or WP_003948349.1 or WP_003951066.1 or WP_003948166.1 or WP_003950073.1. Included by getKEGGModelFromOrganism (using HMMs)
- 2-Oxoglutarate + L-Leucine <=> L-Glutamate + 4-Methyl-2-oxopentanoate in the system. L-Leucine:2-oxoglutarate aminotransferase (EC 2.6.1.6, 2.6.1.42, 2.6.1.67), encoded by WP_003951042.1. Included by getKEGGModelFromOrganism (using HMMs)
- 2-Oxoglutarate + L-Valine <=> L-Glutamate + 3-Methyl-2-oxobutanoic acid in the system. L-Valine:2-oxoglutarate aminotransferase (EC 2.6.1.6, 2.6.1.42), encoded by WP_003951042.1. Included by getKEGGModelFromOrganism (using HMMs)
- 2-Oxoglutarate + L-Isoleucine <=> L-Glutamate + (S)-3-Methyl-2-oxopentanoic acid in the system. L-Isoleucine:2-oxoglutarate aminotransferase (EC 2.6.1.42), encoded by WP_003951042.1. Included by getKEGGModelFromOrganism (using HMMs)
- 2-Oxoglutarate + L-3-Aminoisobutanoate <=> L-Glutamate + (S)-Methylmalonate semialdehyde in the system. L-3-amino-isobutanoate:2-oxoglutarate aminotransferase (EC 2.6.1.22), encoded by WP_003951167.1. Included by getKEGGModelFromOrganism (using HMMs)
- H2O + NAD+ + (S)-Methylmalonate semialdehyde => NADH + H+ + Methylmalonate in the system. (S)-Methylmalonate semialdehyde:NAD+ oxidoreductase (EC 1.2.1.3), encoded by WP_003948365.1 or WP_003951158.1 or WP_008410488.1 or WP_003951987.1 or WP_003948551.1 or WP_003951171.1. Included by getKEGGModelFromOrganism (using HMMs)
- ATP + CoA + Methylmalonate => Diphosphate + AMP + (R)-Methylmalonyl-CoA in the system. methylmalonate:CoA ligase (AMP-forming) (EC 6.2.1.-), encoded by WP_015507662.1 or WP_041826607.1 or WP_003947254.1 or WP_015506821.1 or WP_003946499.1 or WP_003949719.1. Included by getKEGGModelFromOrganism (using HMMs)
- (R)-Methylmalonyl-CoA <=> Succinyl-CoA in the system. (R)-Methylmalonyl-CoA CoA-carbonylmutase (EC 5.4.99.2), encoded by WP_003947711.1 or WP_003947710.1 or WP_003950928.1 or WP_003948512.1. Included by getKEGGModelFromOrganism (using HMMs)
- L-Alanine + (S)-Methylmalonate semialdehyde <=> Pyruvate + L-3-Aminoisobutanoate in the system. L-Alanine:3-oxopropanoate aminotransferase (EC 2.6.1.18), encoded by WP_003951150.1. Included by getKEGGModelFromOrganism (using HMMs)
- NAD+ + (S)-3-Hydroxyisobutyrate <=> NADH + H+ + (S)-Methylmalonate semialdehyde in the system. 3-Hydroxy-2-methylpropanoate:NAD+ oxidoreductase (EC 1.1.1.31, 1.1.1.35), encoded by WP_015506713.1 or WP_003951707.1 or WP_003952055.1 or WP_003951578.1. Included by getKEGGModelFromOrganism (using HMMs)
- Thiamin diphosphate + (S)-3-Methyl-2-oxopentanoic acid => CO2 + 2-Methyl-1-hydroxybutyl-ThPP in the system. rxn07434 (EC 1.2.4.4), encoded by WP_106428979.1 or WP_003949324.1 or WP_003949323.1 or WP_003949310.1 or WP_003951744.1. Included by getKEGGModelFromOrganism (using HMMs)
- Enzyme N6-(lipoyl)lysine + 2-Methyl-1-hydroxybutyl-ThPP => Thiamin diphosphate + [Dihydrolipoyllysine-residue (2-methylpropanoyl)transferase] S-(2-methylbutanoyl)dihydrolipoyllysine in the system. rxn07435 (EC 1.2.4.4), encoded by WP_106428979.1 or WP_003949324.1 or WP_003949323.1 or WP_003949310.1 or WP_003951744.1. Included by getKEGGModelFromOrganism (using HMMs)
- Thiamin diphosphate + 3-Methyl-2-oxobutanoic acid => CO2 + 2-Methyl-1-hydroxypropyl-ThPP in the system. rxn07430 (EC 1.2.4.4), encoded by WP_106428979.1 or WP_003949324.1 or WP_003949323.1 or WP_003949310.1 or WP_003951744.1. Included by getKEGGModelFromOrganism (using HMMs)
- Enzyme N6-(lipoyl)lysine + 2-Methyl-1-hydroxypropyl-ThPP => Thiamin diphosphate + [Dihydrolipoyllysine-residue (2-methylpropanoyl)transferase] S-(2-methylpropanoyl)dihydrolipoyllysine in the system. rxn07431 (EC 1.2.4.4), encoded by WP_106428979.1 or WP_003949324.1 or WP_003949323.1 or WP_003949310.1 or WP_003951744.1. Included by getKEGGModelFromOrganism (using HMMs)
- Thiamin diphosphate + 4-Methyl-2-oxopentanoate => CO2 + 3-Methyl-1-hydroxybutyl-ThPP in the system. rxn07432 (EC 1.2.4.4), encoded by WP_106428979.1 or WP_003949324.1 or WP_003949323.1 or WP_003949310.1 or WP_003951744.1. Included by getKEGGModelFromOrganism (using HMMs)
- Enzyme N6-(lipoyl)lysine + 3-Methyl-1-hydroxybutyl-ThPP => Thiamin diphosphate + [Dihydrolipoyllysine-residue (2-methylpropanoyl)transferase] S-(3-methylbutanoyl)dihydrolipoyllysine in the system. rxn07433 (EC 1.2.4.4), encoded by WP_106428979.1 or WP_003949324.1 or WP_003949323.1 or WP_003949310.1 or WP_003951744.1. Included by getKEGGModelFromOrganism (using HMMs)
- H2O + NAD+ + L-Valine <=> NADH + Ammonia + H+ + 3-Methyl-2-oxobutanoic acid in the system. L-valine:NAD+ oxidoreductase(deaminating) (EC 1.4.1.9, 1.4.1.23), encoded by WP_003949539.1. Included by getKEGGModelFromOrganism (using HMMs)
- (S)-3-Hydroxy-3-methylglutaryl-CoA <=> Acetyl-CoA + Acetoacetate in the system. (S)-3-hydroxy-3-methylglutaryl-CoA acetoacetate-lyase (acetyl-CoA-forming) (EC 4.1.3.4), encoded by WP_003948168.1. Included by getKEGGModelFromOrganism (using HMMs)
- 2 Acetyl-CoA <=> CoA + Acetoacetyl-CoA in the system. Acetyl-CoA:acetyl-CoA C-acetyltransferase (EC 2.3.1.9), encoded by WP_003950907.1 or WP_003950198.1 or WP_003952132.1 or WP_003950367.1 or WP_008404371.1 or WP_003948782.1. Included by getKEGGModelFromOrganism (using HMMs)
- ATP + CoA + Acetoacetate => Diphosphate + AMP + Acetoacetyl-CoA in the system. Acetoacetate:CoA ligase (AMP-forming) (EC 6.2.1.16), encoded by WP_003946941.1. Included by getKEGGModelFromOrganism (using HMMs)
- (S)-3-Hydroxy-3-methylglutaryl-CoA <=> H2O + 3-Methylglutaconyl-CoA in the system. (S)-3-Hydroxy-3-methylglutaryl-CoA hydro-lyase (trans-3-methylglutaconyl-CoA-forming) (EC 4.2.1.18), encoded by WP_003950078.1 or WP_003952073.1. Included by getKEGGModelFromOrganism (using HMMs)
- ATP + HCO3- + 3-Methylcrotonyl-CoA <=> ADP + Orthophosphate + 3-Methylglutaconyl-CoA in the system. 3-Methylcrotonoyl-CoA:carbon-dioxide ligase (ADP-forming) (EC 6.4.1.4), encoded by WP_015507331.1 or WP_003948166.1 or WP_003950073.1. Included by getKEGGModelFromOrganism (using HMMs)
- Acceptor + 2-Methylpropanoyl-CoA <=> Reduced acceptor + 2-Methylprop-2-enoyl-CoA in the system. 2-methylpropanoyl-CoA:(acceptor) 2,3-oxidoreductase (EC 1.3.8.1, 1.3.8.7, 1.3.99.12, 1.3.99.-), encoded by WP_003950402.1 or WP_003948169.1 or WP_010640555.1 or WP_015508183.1 or WP_003951892.1 or WP_003952195.1 or WP_003948164.1 or WP_003946789.1 or WP_003952053.1 or WP_003951772.1 or WP_003950076.1 or WP_003947252.1. Included by getKEGGModelFromOrganism (using HMMs)
- Acceptor + (S)-2-Methylbutanoyl-CoA <=> Reduced acceptor + 2-Methylbut-2-enoyl-CoA in the system. (S)-2-methylbutanoyl-CoA:acceptor 2,3-oxidoreductase (EC 1.3.8.1, 1.3.8.7, 1.3.99.12), encoded by WP_003950402.1 or WP_003948169.1 or WP_010640555.1 or WP_015508183.1 or WP_003951892.1 or WP_003952195.1 or WP_003948164.1 or WP_003946789.1 or WP_003952053.1 or WP_003951772.1 or WP_003950076.1 or WP_003947252.1. Included by getKEGGModelFromOrganism (using HMMs)
- (2S,3S)-3-Hydroxy-2-methylbutanoyl-CoA <=> H2O + 2-Methylbut-2-enoyl-CoA in the system. (2S,3S)-3-Hydroxy-2-methylbutanoyl-CoA hydro-liase (EC 4.2.1.17), encoded by WP_003952055.1 or WP_003951578.1 or WP_003952017.1 or WP_003952196.1 or WP_003950965.1 or WP_003948346.1 or WP_003950078.1 or WP_003950197.1 or WP_003952073.1 or WP_003947401.1. Included by getKEGGModelFromOrganism (using HMMs)
- H2O + 2-Methylprop-2-enoyl-CoA <=> (S)-3-Hydroxyisobutyryl-CoA in the system. (S)-3-Hydroxyisobutyryl-CoA hydro-lyase (EC 4.2.1.17), encoded by WP_003952055.1 or WP_003951578.1 or WP_003952017.1 or WP_003952196.1 or WP_003950965.1 or WP_003948346.1 or WP_003950078.1 or WP_003950197.1 or WP_003952073.1 or WP_003947401.1. Included by getKEGGModelFromOrganism (using HMMs)
- H2O + (S)-3-Hydroxyisobutyryl-CoA <=> CoA + (S)-3-Hydroxyisobutyrate in the system. (S)-3-Hydroxyisobutyryl-CoA hydrolase (EC 3.1.2.4), encoded by WP_003952017.1 or WP_003952196.1. Included by getKEGGModelFromOrganism (using HMMs)
- FAD + 3-Methylbutanoyl-CoA <=> FADH2 + 3-Methylcrotonyl-CoA in the system. 3-methylbutanoyl-CoA:electron-transfer flavoprotein 2,3-oxidoreductase (EC 1.3.8.4, 1.3.8.7), encoded by WP_003950402.1 or WP_010640555.1 or WP_015508183.1 or WP_003951892.1 or WP_003952195.1 or WP_003948164.1 or WP_003946789.1 or WP_003952053.1 or WP_003951772.1 or WP_003950076.1 or WP_003947252.1. Included by getKEGGModelFromOrganism (using HMMs)
- 3-Hydroxyisovaleryl-CoA <=> H2O + 3-Methylcrotonyl-CoA in the system. 3-hydroxyisovaleryl-CoA hydro-lyase (EC 4.2.1.17), encoded by WP_003952055.1 or WP_003951578.1 or WP_003952017.1 or WP_003952196.1 or WP_003950965.1 or WP_003948346.1 or WP_003950078.1 or WP_003950197.1 or WP_003952073.1 or WP_003947401.1. Included by getKEGGModelFromOrganism (using HMMs)
- NAD+ + Enzyme N6-(dihydrolipoyl)lysine <=> NADH + H+ + Enzyme N6-(lipoyl)lysine in the system. enzyme N6-(dihydrolipoyl)lysine:NAD+ oxidoreductase (EC 1.8.1.4), encoded by WP_003951668.1 or WP_008411127.1 or WP_003947675.1 or WP_003946713.1. Included by getKEGGModelFromOrganism (using HMMs)

Subsystem: Valine, leucine and isoleucine degradation